AGORA2 Erysipelotrichaceae nov ERR1022332: Aminosugar metabolism
Organism: Erysipelotrichaceae nov ERR1022332
14 reactions and 18 genes.

reaction | equation | compartment | EC | gene rule | PMID
AGDC: N-Acetylglucosamine-6-Phosphate Deacetylase | N-acetyl-D-glucosamine 6-phosphate(2-) + H2O => Acetate + D-Glucosamine 6-phosphate | cytosol | 3.5.1.25 | ERR1022332.contigs.RAST.CDS.1058 | -
G6PDA: Glucosamine-6-Phosphate Deaminase | D-Glucosamine 6-phosphate + H2O => D-Fructose 6-phosphate + Ammonium | cytosol | 3.5.99.6 | ERR1022332.contigs.RAST.CDS.1623 or ERR1022332.contigs.RAST.CDS.1901 | -
GF6PTA: Glutamine-Fructose-6-Phosphate Transaminase | D-Fructose 6-phosphate + L-glutamine => D-Glucosamine 6-phosphate + L-glutamate | cytosol | 2.6.1.16 | ERR1022332.contigs.RAST.CDS.306 | -
AHEXASE3: Hexosaminidase | N,N-diacetylchitobiose + H2O <=> 2 N-acetyl-D-glucosamine | cytosol | 3.2.1.52 | ERR1022332.contigs.RAST.CDS.331 or ERR1022332.contigs.RAST.CDS.332 or ERR1022332.contigs.RAST.CDS.309 | -
CDPGHL: CDPglucose 4,6-hydro-lyase | CDPglucose => CDP-4-dehydro-6-deoxy-D-glucose + H2O | cytosol | 4.2.1.45 | ERR1022332.contigs.RAST.CDS.1438 | -
UAGDP: UDP-N-Acetylglucosamine Diphosphorylase | N-Acetyl-D-glucosamine 1-phosphate + H+ + UTP => Diphosphate + UDP-N-acetyl-alpha-D-glucosamine(2-) | cytosol | 2.7.7.23 | (ERR1022332.contigs.RAST.CDS.907 or ERR1022332.contigs.RAST.CDS.23) and ERR1022332.contigs.RAST.CDS.907 | -
UAG2E: UDP-N-acetylglucosamine 2-epimerase | UDP-N-acetyl-alpha-D-glucosamine(2-) <=> UDP-N-acetyl-D-mannosamine | cytosol | 5.1.3.14 | ERR1022332.contigs.RAST.CDS.1449 | -
UACMAMAT: beta-1,4-N-acetylmannosaminyltransferase | UDP-N-acetyl-D-mannosamine + Undecaprenyl diphospho N-acetyl-glucosamine <=> N-Acetyl-beta-D-mannosaminyl-1,4-N-acetyl-D- glucosaminyldiphosphoundecaprenol + H+ + UDP | cytosol | 2.4.1.187 | - | -
UAG2EMA: UDP-N-acetyl-D-glucosamine 2-epimerase (Hydrolysis) | H2O + UDP-N-acetyl-alpha-D-glucosamine(2-) <=> N-acetyl-D-mannosamine + H+ + UDP | cytosol | 3.2.1.183, 5.1.3.14, 5.1.3.7 | ERR1022332.contigs.RAST.CDS.1449 | -
ACNAMS: N-acetylneuraminate synthase | N-acetyl-D-mannosamine + H2O + Phosphoenolpyruvate => N-acetylneuraminate + phosphate | cytosol | 2.5.1.56, 4.1.3.19 | ERR1022332.contigs.RAST.CDS.1450 | -
AMANK: N-Acetyl-D-Mannosamine Kinase | N-acetyl-D-mannosamine + ATP => N-acetyl-D-mannosamine 6-phosphate(2-) + ADP + H+ | cytosol | 2.7.1.60 | ERR1022332.contigs.RAST.CDS.1418 | -
UAG4E: UDP-N-Acetylglucosamine 4-Epimerase | UDP-N-acetyl-alpha-D-glucosamine(2-) <=> UDP-N-acetyl-D-galactosamine(2-) | cytosol | 5.1.3.7 | ERR1022332.contigs.RAST.CDS.575 or ERR1022332.contigs.RAST.CDS.1445 or ERR1022332.contigs.RAST.CDS.1426 | -
UAGCVT_r: UDP-N-acetylglucosamine 1-carboxyvinyltransferase (EC 2.5.1.7) | Phosphoenolpyruvate + UDP-N-acetyl-alpha-D-glucosamine(2-) <=> phosphate + UDP-N-acetyl-3-O-(1-carboxyvinyl)-D-glucosamine | cytosol | 2.5.1.7 | ERR1022332.contigs.RAST.CDS.640 | -
UDPGALM: UDPgalactopyranose mutase | UDP-D-galactose(2-) => UDP-D-galacto-1,4-furanose | cytosol | 5.4.99.9 | ERR1022332.contigs.RAST.CDS.1435 | -